cleanWorkspace (franciscozorrilla/Chalmers-iGEM2018): Glycosphingolipid biosynthesis-ganglio series
Organism: an organism or community that the file does not name
16 reactions.

1. Beta-Galactosidase, EC 3.2.1.23
   GA1 + H2O → GA2 + galactose  (system)

2. Beta-N-Acetylhexosaminidase, EC 3.2.1.52
   GA2 + H2O → LacCer pool + N-acetylgalactosamine  (system)

3. Lactosylceramide Alpha-2, 3-Sialyltransferase, EC 2.4.99.9
   CMP-N-acetylneuraminate + GA2 → CMP + GM2  (system)

4. Beta-N-Acetylhexosaminidase, EC 3.2.1.52
   GM2 + H2O → GM3 + N-acetylgalactosamine  (system)

5. Exo-Alpha-Sialidase, EC 3.2.1.18
   GM3 + H2O → LacCer pool + N-acetylneuraminate  (system)

6. HMR_0850, EC 3.2.1.18
   GM2 + H2O → GA2 + N-acetylneuraminate  (system)

7. Alpha-N-Acetylneuraminate Alpha-2, 8-Sialyltransferase, EC 2.4.99.8
   CMP-N-acetylneuraminate + GM2 → CMP + GD2  (system)

8. Lactosylceramide Alpha-2, 3-Sialyltransferase, EC 2.4.99.9
   CMP-N-acetylneuraminate + GA1 → CMP + GM1  (system)

9. Beta-Galactosidase, EC 3.2.1.23
   GM1 + H2O → galactose + GM2  (system)

10. Alpha-N-Acetylneuraminate Alpha-2, 8-Sialyltransferase, EC 2.4.99.8
   CMP-N-acetylneuraminate + GM1 → CMP + GD1b  (system)

11. HMR 0823, EC 2.4.99.7
   CMP-N-acetylneuraminate + GM1b → CMP + GD1a  (system)

12. HMR_0838, EC 3.2.1.18
   GD1a + H2O → GM1 + N-acetylneuraminate  (system)

13. Alpha-N-Acetylneuraminate Alpha-2, 8-Sialyltransferase, EC 2.4.99.8
   CMP-N-acetylneuraminate + GD1a → CMP + GT1b  (system)

14. HMR_0845, EC 3.2.1.18
   GT1b + H2O → GD1b + N-acetylneuraminate  (system)

15. Alpha-N-Acetylneuraminate Alpha-2, 8-Sialyltransferase, EC 2.4.99.8
   CMP-N-acetylneuraminate + GT1a → CMP + GQ1b  (system)

16. Exo-Alpha-Sialidase, EC 3.2.1.18
   GQ1b + H2O → GT1b + N-acetylneuraminate  (system)